Organism: Escherichia coli (strain B / REL606)
Category: Metabolite Pathway / Metabolic

Summary
The biosynthesis of purine nucleotides is a complex process that begins with a phosphoribosyl pyrophosphate. This compound interacts with water and L-glutamine through a amidophosphoribosyl transferase resulting in a pyrophosphate, L-glutamic acid and a 5-phosphoribosylamine. The latter compound proceeds to interact with a glycine through an ATP driven phosphoribosylamine-glycine ligase resulting in the addition of glycine to the compound. This reaction releases an ADP, a phosphate, a hydrogen ion and a N1-(5-phospho-β-D-ribosyl)glycinamide. The latter compound interacts with formic acid, through an ATP driven phosphoribosylglycinamide formyltransferase 2 resulting in a phosphate, an ADP, a hydrogen ion and a 5-phosphoribosyl-N-formylglycinamide. The latter compound interacts with L-glutamine, and water through an ATP-driven phosphoribosylformylglycinamide synthetase resulting in a release of a phosphate, an ADP, a hydrogen ion, a L-glutamic acid and a 2-(formamido)-N1-(5-phospho-D-ribosyl)acetamidine. The latter compound interacts with an ATP driven phosphoribosylformylglycinamide cyclo-ligase resulting in a release of ADP, a phosphate, a hydrogen ion and a 5-aminoimidazole ribonucleotide. The latter compound interacts with a hydrogen carbonate through an ATP driven N5-carboxyaminoimidazole ribonucleotide synthetase resulting in a release of a phosphate, an ADP, a hydrogen ion and a N5-carboxyaminoimidazole ribonucleotide.The latter compound then interacts with a N5-carboxyaminoimidazole ribonucleotide mutase resulting in a 5-amino-1-(5-phospho-D-ribosyl)imidazole-4-carboxylate. This compound interacts with an L-aspartic acid through an ATP driven phosphoribosylaminoimidazole-succinocarboxamide synthase resulting in a phosphate, an ADP, a hydrogen ion and a SAICAR. SAICAR interacts with an adenylosuccinate lyase resulting in a fumaric acid and an AICAR. AICAR interacts with a formyltetrahydrofolate through a AICAR transformylase / IMP cyclohydrolase resulting in a release of a tetrahydropterol mono-l-glutamate and a FAICAR. The latter compound, FAICAR, interacts in a reversible reaction through a AICAR transformylase / IMP cyclohydrolase resulting in a release of water and Inosinic acid. Inosinic acid can be metabolized to produce dGTP and dATP three different methods each. dGTP: Inosinic acid, water and NAD are processed by IMP dehydrogenase resulting in a release of NADH, a hydrogen ion and Xanthylic acid. Xanthylic acid interacts with L-glutamine, and water through an ATP driven GMP synthetase resulting in pyrophosphate, AMP, L-glutamic acid, a hydrogen ion and Guanosine monophosphate. The latter compound is the phosphorylated by reacting with an ATP driven guanylate kinase resulting in a release of ADP and a Gaunosine diphosphate. Guanosine diphosphate can be metabolized in three different ways: 1.-Guanosine diphosphate is phosphorylated by an ATP-driven nucleoside diphosphate kinase resulting in an ADP and a Guanosine triphosphate. This compound interacts with a reduced flavodoxin protein through a ribonucleoside-triphosphate reductase resulting in a oxidized flavodoxin a water moleculer and a dGTP 2.-Guanosine diphosphate interacts with a reduced NrdH glutaredoxin-like proteins through a ribonucleoside-diphosphate reductase 2 resulting in the release of an oxidized NrdH glutaredoxin-like protein, a water molecule and a dGDP. The dGDP is then phosphorylated by interacting with an ATP-driven nucleoside diphosphate kinase resulting in an ADP and dGTP. 3.-Guanosine diphosphate interacts with a reduced thioredoxin ribonucleoside diphosphate reductase 1 resulting in a release of a water molecule, an oxidized thioredoxin and a dGDP. The dGDP is then phosphorylated by interacting with an ATP-driven nucleoside diphosphate kinase resulting in an ADP and dGTP. dATP: Inosinic acid interacts with L-aspartic acid through an GTP driven adenylosuccinate synthase results in the release of GDP, a hydrogen ion, a phosphate and N(6)-(1,2-dicarboxyethyl)AMP. The latter compound is then cleaved by a adenylosuccinate lyase resulting in a fumaric acid and an Adenosine monophosphate. This compound is then phosphorylated by an adenylate kinase resulting in the release of ATP and an adenosine diphosphate. Adenosine diphosphate can be metabolized in three different ways: 1.-Adenosine diphosphate is involved in a reversible reaction by interacting with a hydrogen ion and a phosphate through a ATP synthase / thiamin triphosphate synthase resulting in a hydrogen ion, a water molecule and an Adenosine triphosphate. The adenosine triphosphate interacts with a reduced flavodoxin through a ribonucleoside-triphosphate reductase resulting in an oxidized flavodoxin, a water molecule and a dATP 2.- Adenosine diphosphate interacts with an reduced thioredoxin through a ribonucleoside diphosphate reductase 1 resulting in a release of a water molecule, a oxidized thioredoxin and a dADP. The dADP is then phosphorylated by a nucleoside diphosphate kinase resulting in the release of ADP and a dATP 3.- Adenosine diphosphate interacts with an reduced NrdH glutaredoxin-like protein through a ribonucleoside diphosphate reductase 2 resulting in a release of a water molecule, a oxidized glutaredoxin-like protein and a dADP. The dADP is then phosphorylated by a nucleoside diphosphate kinase resulting in the release of ADP and a dATP

References
PMID 6277938, PMID 3040734, PMID 7037784, PMID 2687276, PMID 2182115

Pathway: Purine Nucleotides De Novo Biosynthesis (SMP0436120)